One subsystem of Path2Models BMID000000140765, a genome-scale metabolic model of Agrobacterium tumefaciens (strain C58 / ATCC 33970): 1 reaction and 1 gene.
The model assigns no subsystems; reactions are grouped by the KEGG pathway of their KEGG reaction, so a group may be only a fragment of its pathway. Arrows are two-way because the pipeline did not curate directions.

1. FMNH2:NAD+ oxidoreductase, EC 1.5.1.-, 1.5.1.29, 1.5.1.39, 1.5.1.41, 1.5.1.42
   2 H(+) + NADH(2-) + flavin mononucleotide <=> FMNH2 + NAD(+)  (intracellular)
   Genes: msuE [Atu5527]

Subsystem: Biosynthesis of type II polyketide products